Organism: Saccharomyces cerevisiae
Category: Metabolic

Summary
The biosynthesis of cardiolipin (CL) begins in the endoplasmic reticulum. Glycerone phosphate interacts with an NADPH resulting in the release of NADP and glycerol 3-phosphate. Glycerol 3-phosphate reacts with glycerol-3-phosphate O-acyltransferase resulting in the release of 1-acyl-sn-glycerol 3-phosphate (lysophosphatidic acid or LysoPA). The resulting compound reacts with an acyl-CoA via lysophosphatidate acyltransferase, resulting in the release of a phosphatidic acid (PA or 1,2-diacyl-sn-glycerol 3-phosphate). Phosphatidic acid is transported to the mitochondrial outer membrane. Once in, it gets transported into the mitochondrial inner membrane. The phosphatidic acid reacts with cytidine triphosphate through a phosphatidate cytidyltransferase resulting in the release of a CDP-diacylglycerol (CDP-DG). The resulting compound reacts with a glycerol 3-phosphate through a CDP-diacylglycerol-glycerol-3-phosphate 3-phosphatidyltransferase resulting in the release of cytidine monophosphate and phosphatidylglycerophosphate (PGP). PGP reacts with phosphatidylglycerophosphatase GEP4 resulting in the release of phosphatidylglycerol (PG). PG reacts with a CDP-DG through a cardiolipin synthase resulting in the release of CL and cytidine monophosphate. Cardiolipin remodelling begins with the removal of an acyl chain to form 1-monolysocardiolipin (1-MLCL) via the lipase Cld1p. This is followed by the enzyme Taz1p transferring an acyl chain from a phospholipid (e.g. phosphatidylcholine) to reform cardiolipin.

Reactions and transport
1. Hydrogen Ion + Glycerone phosphate + NADPH => NADP + Glycerol 3-phosphate
2. (2E)-Hexadecenoyl-CoA + Glycerol 3-phosphate => Coenzyme A + 1-palmitoylglycerol 3-phosphate; catalysed by Glycerol-3-phosphate O-acyltransferase (GPT2, SCT1)
3. Palmityl-CoA + 1-palmitoylglycerol 3-phosphate => Coenzyme A + PA(12:0/14:1(9Z)); catalysed by oleoyl-CoA: lysophosphatidate acyltransferase (LOA1, ALE1, TGL4, SLC1, TGL5)
4. Transport: PA(12:0/14:1(9Z)) [Mitochondrial Outer Membrane] => PA(12:0/14:1(9Z)) [Inner Membrane]; transporter: Ups1/Mdm35p heterodimer (UPS1, MDM35)
5. Transport: PA(12:0/14:1(9Z)) [Endoplasmic Reticulum] => PA(12:0/14:1(9Z)) [Mitochondrial Outer Membrane]; transporter: ERMES COMPLEX (MMM1, MDM12, MDM10, MDM34)
6. PA(12:0/14:1(9Z)) + Cytidine triphosphate + Hydrogen Ion => CDP-DG(12:0/14:1(9Z)) + Pyrophosphate; catalysed by Phosphatidate cytidylyltransferase (CDS1, TAM41); EC 2.7.7.41
7. CDP-DG(12:0/14:1(9Z)) + Glycerol 3-phosphate => Cytidine monophosphate + PGP(16:0/16:0) + Hydrogen Ion; catalysed by CDP-diacylglycerol--glycerol-3-phosphate 3-phosphatidyltransferase (PGS1); EC 2.7.8.5
8. Water + PGP(16:0/16:0) => PG(16:0/16:0) + Phosphate; catalysed by Phosphatidylglycerophosphatase GEP4, mitochondrial (GEP4); EC 3.1.3.27
9. PG(16:0/16:0) + CDP-DG(20:0/26:0) => Cytidine monophosphate + CL(12:0/14:1(9Z)/20:0/26:0) + Hydrogen Ion; catalysed by Cardiolipin synthase (CMP-forming) (CRD1); EC 2.7.8.41
10. CL(12:0/14:1(9Z)/20:0/26:0) => CL(12:0/14:1(9Z)/20:0/26:0) (the change is not specified)
11. CL(12:0/14:1(9Z)/20:0/26:0) => 1-MLCL(0:0/12:0/14:1(9Z)/20:0); catalysed by lipase Cldp1 (CENPK1137D_3078)
12. 1-MLCL(0:0/12:0/14:1(9Z)/20:0) => 2-MLCL(12:0/14:1(9Z)/20:0/0:0)
13. 2-MLCL(12:0/14:1(9Z)/20:0/0:0) => 2-MLCL(12:0/14:1(9Z)/20:0/0:0) (the change is not specified)
14. 2-MLCL(12:0/14:1(9Z)/20:0/0:0) => CL(12:0/14:1(9Z)/20:0/26:0); catalysed by transacylase Taz1p (CENPK1137D_1833)

Proteins
Glycerol-3-phosphate O-acyltransferase 2 (GPT2, P36148); Glycerol-3-phosphate O-acyltransferase 1 (SCT1, P32784); acyl-CoA:lyso-phospholipid acyltransferase (ALE1, Q08548); Probable 1-acyl-sn-glycerol-3-phosphate acyltransferase (SLC1, P33333); Lipase 4 (TGL4, P36165); Lysophosphatidic acid:oleoyl-CoA acyltransferase 1 (LOA1, Q06508); Lipase 5 (TGL5, Q12043); CDP-diacylglycerol--glycerol-3-phosphate 3-phosphatidyltransferase (PGS1, P25578); Phosphatidate cytidylyltransferase, mitochondrial (TAM41, P53230); Phosphatidylglycerophosphatase GEP4, mitochondrial (GEP4, P38812); Protein UPS1, mitochondrial (UPS1, Q05776); Mitochondrial distribution and morphology protein 34 (MDM34, P53083); Phosphatidate cytidylyltransferase (CDS1, P38221); Mitochondrial distribution and morphology protein 35 (MDM35, O60200); Maintenance of mitochondrial morphology protein 1 (MMM1, P41800); Mitochondrial distribution and morphology protein 10 (MDM10, P18409); Mitochondrial distribution and morphology protein 12 (MDM12, Q92328); Cardiolipin synthase (CMP-forming) (CRD1, Q07560); lipase Cldp1 (CENPK1137D_3078, N1P9W4); transacylase Taz1p (CENPK1137D_1833, N1NWI7)

Metabolites
(2E)-Hexadecenoyl-CoA; 1-MLCL(0:0/12:0/14:1(9Z)/20:0); 1-palmitoylglycerol 3-phosphate; 2-MLCL(12:0/14:1(9Z)/20:0/0:0); CDP-DG(12:0/14:1(9Z)); CDP-DG(20:0/26:0); CL(12:0/14:1(9Z)/20:0/26:0); Coenzyme A; Cytidine monophosphate; Cytidine triphosphate; Glycerol 3-phosphate; Glycerone phosphate; Hydrogen Ion; NADP; NADPH; PA(12:0/14:1(9Z)); PG(16:0/16:0); PGP(16:0/16:0); Palmityl-CoA; Phosphate; Pyrophosphate; Water

Pathway: Cardiolipin Biosynthesis CL(12:0/14:1(9Z)/20:0/26:0) (SMP0005959, PW006757)